Fatty acid elongation in Lacticaseibacillus casei str. Zhang
Subsystem of Lactobacillus casei str. Zhang (Tjmoutinho/Lactobacillus), a genome-scale metabolic model of Lacticaseibacillus casei str. Zhang. It holds 6 reactions and 1 gene.
The model file names no subsystems; reactions are grouped by the subsystem or pathway that their identifiers have in BiGG, VMH, KEGG or MetaCyc, so a group may be only a fragment of its pathway.

1. Hexanoyl-CoA:acetyl-CoA C-acyltransferase (rxn03248_c), EC 2.3.1.16
   Acetyl-CoA + Hexanoyl-CoA <-> CoA + 3-Oxooctanoyl-CoA  (cytosol)
   Genes: 498216_._13_._peg_._1726

2. Octanoyl-CoA:acetyl-CoA C-acyltransferase (rxn02680_c), EC 2.3.1.16
   Acetyl-CoA + Octanoyl-CoA <-> CoA + 3-Oxodecanoyl-CoA  (cytosol)
   Genes: 498216_._13_._peg_._1726

3. myristoyl-CoA:acetylCoA C-myristoyltransferase (rxn02804_c), EC 2.3.1.155, 2.3.1.16
   Acetyl-CoA + Myristoyl-CoA <-> CoA + 3-Oxopalmitoyl-CoA  (cytosol)
   Genes: 498216_._13_._peg_._1726

4. Decanoyl-CoA:acetyl-CoA C-acyltransferase (rxn03243_c), EC 2.3.1.16
   Acetyl-CoA + Decanoyl-CoA <-> CoA + 3-Oxododecanoyl-CoA  (cytosol)
   Genes: 498216_._13_._peg_._1726

5. butanoyl-CoA:acetyl-CoA C-butanoyltransferase (rxn00874_c), EC 2.3.1.16, 2.3.1.9
   Acetyl-CoA + Butyryl-CoA <-> CoA + 3-Oxohexanoyl-CoA  (cytosol)
   Genes: 498216_._13_._peg_._1726 or 498216_._13_._peg_._1726

6. Lauroyl-CoA:acetyl-CoA C-acyltransferase (rxn06510_c), EC 2.3.1.16
   Acetyl-CoA + Lauroyl-CoA <-> CoA + 3-Oxotetradecanoyl-CoA  (cytosol)
   Genes: 498216_._13_._peg_._1726